beta-D-glucuronide and D-glucuronate degradation in Phenylobacterium zucineum
Subsystem of Phenylobacterium-zucineum (paromita98/RECONSTRUCTION-OF-GENOME-SCALE-METABOLIC-MODEL), a genome-scale metabolic model of Phenylobacterium zucineum. It holds 4 reactions and 1 gene.

reaction | equation | compartment | EC | gene rule | PMID
rxn01080_c0: D-glucuronate aldose-ketose-isomerase | Glucuronate ⇌ D-Fructuronate | cytosol | 5.3.1.12 | NC_011144_1_2804985_2803546 | -
rxn15213_c0: D-glucuronate aldose-ketose-isomerase | beta-D-Glucuronic acid ⇌ D-Fructuronate | cytosol | 5.3.1.12 | NC_011144_1_2804985_2803546 | -
rxn01457_c0: D-Galacturonate aldose-ketose-isomerase | D-Galacturonate ⇌ D-Tagaturonate | cytosol | 5.3.1.12 | NC_011144_1_2804985_2803546 | -
rxn15293_c0: D-Galacturonate aldose-ketose-isomerase | galacturonate ⇌ D-Tagaturonate | cytosol | 5.3.1.12 | NC_011144_1_2804985_2803546 | -